CC (cumbof/muODE): NAD de novo biosynthesis I (from aspartate)
Organism: an organism or community that the file does not name
9 reactions and 5 genes.

1. ATP:nicotinamide-nucleotide adenylyltransferase (rxn00105_c0), EC 2.7.7.18
   ATP + Nicotinamide ribonucleotide ⇌ PPi + NAD  (cytosol)
   KEGG R00137; MetaNetX MNXR95841

2. L-Aspartic acid:oxygen oxidoreductase (deaminating) (rxn00262_c0), EC 1.4.3.16
   H2O + O2 + L-Aspartate → NH3 + Oxaloacetate + H2O2  (cytosol)
   Genes: CP102277_1_105 or CP102277_1_1679
   KEGG R00357; MetaNetX MNXR96088

3. L-aspartate:oxygen oxidoreductase (rxn00338_c0), EC 1.4.3.16
   O2 + L-Aspartate → H+ + H2O2 + Iminoaspartate  (cytosol)
   Genes: CP102277_1_105 or CP102277_1_1679
   KEGG R00481; MetaNetX MNXR96094

4. glycerone phosphate:iminosuccinate alkyltransferase (cyclizing) (rxn02988_c0), EC 2.5.1.72
   Iminoaspartate + Glycerone-phosphate → 2 H2O + Phosphate + Quinolinate  (cytosol)
   Genes: CP102277_1_104
   KEGG R04292; MetaNetX MNXR103400

5. Nicotinate-nucleotide:pyrophosphate phosphoribosyltransferase (carboxylating) (rxn02402_c0), EC 2.4.2.19
   H+ + PRPP + Quinolinate → PPi + CO2 + Nicotinate ribonucleotide  (cytosol)
   Genes: CP102277_1_106
   KEGG R03348; MetaNetX MNXR101980

6. ATP:nicotinamide-nucleotide adenylyltransferase (rxn02155_c0), EC 2.7.7.18
   ATP + Nicotinate ribonucleotide ⇌ PPi + Deamido-NAD  (cytosol)
   KEGG R03005; MetaNetX MNXR101978

7. deamido-NAD+:ammonia ligase (AMP-forming) (rxn00138_c0), EC 6.3.5.1
   ATP + NH3 + Deamido-NAD → PPi + 2 H+ + NAD + AMP  (cytosol)
   Genes: CP102277_1_1048
   KEGG R00189; MetaNetX MNXR101897

8. Deamido-NAD+:L-glutamine amido-ligase (AMP-forming) (rxn00190_c0), EC 6.3.5.1
   H2O + ATP + L-Glutamine + Deamido-NAD → PPi + 2 H+ + NAD + AMP + L-Glutamate  (cytosol)
   Genes: CP102277_1_1048
   KEGG R00257; MetaNetX MNXR97678

9. L-aspartate : fumarate oxidoreductase (deaminating) (rxn08168_c0), EC 1.4.3.16
   L-Aspartate + Fumarate → H+ + Succinate + Iminoaspartate  (cytosol)
   Genes: CP102277_1_105 or CP102277_1_1679